Generated from BioCyc Pathway/Genome Database (SystemsBioinformatics/pub-data): Reactions with no subsystem (part 1 of 3)
Organism: Lactiplantibacillus plantarum WCFS1
427 reactions and 261 genes.

- hesperidin + H2O <=> hesperitin-7-O-beta-D-glucoside + beta-L-rhamnopyranose in the CCO-CYTOSOL. RXN-16249 (EC 3.2.1.40), encoded by (lp_3471) or (lp_3473). BIOCYC: RXN-16249
- naringin + H2O <=> prunin + beta-L-rhamnopyranose in the CCO-CYTOSOL. RXN-16248 (EC 3.2.1.40), encoded by (lp_3471) or (lp_3473). BIOCYC: RXN-16248
- p-nitrophenyl-alpha-L-rhamnopyranoside + H2O <=> 4-nitrophenol + H+ + beta-L-rhamnopyranose in the CCO-CYTOSOL. RXN-16250 (EC 3.2.1.40), encoded by (lp_3471) or (lp_3473). BIOCYC: RXN-16250
- quercitrin + H2O => quercetin + beta-L-rhamnopyranose in the CCO-CYTOSOL. Quercitrin 3-L-rhamnohydrolase (EC 3.2.1.40, 3.2.1.66), encoded by (lp_3471) or (lp_3473). BIOCYC: QUERCITRINASE-RXN
- an alpha L-rhamnoside + H2O => a non rhamnosylated rhamnosyl acceptor + beta-L-rhamnopyranose in the CCO-CYTOSOL. 3.2.1.40-RXN, encoded by (lp_3471) or (lp_3473). BIOCYC: 3.2.1.40-RXN
- 5-amino-4-imidazolecarboxyamide + 5-phospho-alpha-D-ribose 1-diphosphate => 5-amino-1-(5-phospho-D-ribosyl)imidazole-4-carboxamide + diphosphate in the CCO-CYTOSOL. 1-(5'-Phosphoribosyl)-5-amino-4-imidazolecarboxamide:pyrophosphate (EC 2.4.2.7), encoded by lp_2086. BIOCYC: RXN-14270
- 5'-phosphoribosyl-4-(N-succinocarboxamide)-5-aminoimidazole <=> fumarate + 5-amino-1-(5-phospho-D-ribosyl)imidazole-4-carboxamide in the CCO-CYTOSOL. 1-(5'-Phosphoribosyl)-5-amino-4-(N-succinocarboxamide)-imidazole (EC 4.3.2.2), encoded by lp_3269. BIOCYC: AICARSYN-RXN
- canavaninosuccinate <=> L-canavanine + fumarate in the CCO-CYTOSOL. RXN-22 (EC 4.3.2.1), encoded by lp_0776. BIOCYC: RXN-22
- (S)-malate <=> fumarate + H2O in the CCO-CYTOSOL. (S)-Malate hydro-lyase (EC 4.2.1.2), encoded by lp_1112. BIOCYC: FUMHYDR-RXN
- S-adenosyl-L-methionine + all trans-decaprenyl-2-methoxy-6-1,4-benzoquinol => 6-methoxy-3-methyl-2-all-trans-decaprenyl-1,4-benzoquinol + S-adenosyl-L-homocysteine + H+ in the CCO-CYTOSOL. RXN-9235 (EC 2.1.1.201), encoded by lp_3431. BIOCYC: RXN-9235
- acetoacetyl-CoA + acetyl-CoA + H2O <=> CoA + (S)-3-hydroxy-3-methylglutaryl-CoA + H+ in the CCO-CYTOSOL. (S)-3-Hydroxy-3-methylglutaryl-CoA acetoacetyl-CoA-lyase (EC 2.3.3.10), encoded by lp_2067. BIOCYC: HYDROXYMETHYLGLUTARYL-COA-SYNTHASE-RXN
- CTP + a 2,3,4-saturated 1,2-diacyl-sn-glycerol 3-phosphate + H+ => a CDP-2,3,4-saturated-diacylglycerol + diphosphate in the CCO-CYTOSOL. phosphatidate cytidylyltransferase (EC 2.7.7.41), encoded by lp_2050. BIOCYC: RXN0-5515
- a [formate C acetyltransferase]-glycine + a reduced flavodoxin + S-adenosyl-L-methionine => a [formate C acetyltransferase]-glycin -2-yl radical + 5'-deoxyadenosine + a flavodoxin semiquinone + L-methionine + H+ in the CCO-CYTOSOL. PFL activase (EC 1.97.1.4), encoded by (lp_2596) or (lp_3314). BIOCYC: TDCEACT-RXN
- O-succinyl-L-homoserine + methanethiol <=> succinate + L-methionine + H+ in the CCO-CYTOSOL. O-succinylhomoserine lyase (methanethiol) (EC 2.5.1.48), encoded by lp_2634. BIOCYC: RXN-18602
- O-acetyl-L-homoserine + methanethiol <=> acetate + L-methionine + H+ in the CCO-CYTOSOL. O-Acetyl-L-homoserine acetate-lyase (adding methanethiol) (EC 2.5.1.49), encoded by lp_2536. BIOCYC: O-ACETYLHOMOSERINE-THIOL-LYASE-RXN
- N-acetyl-D-galactosamine 6-phosphate + H2O <=> D-galactosamine 6-phosphate + acetate in the CCO-CYTOSOL. 3.5.1.80-RXN (EC 3.5.1.25), encoded by lp_0562. BIOCYC: 3.5.1.80-RXN
- citrate <=> oxaloacetate + acetate in the CCO-CYTOSOL. Citrate oxaloacetate-lyase ((pro-3S)-CH2COO- -->acetate) (EC 4.1.3.6), encoded by (lp_1109) or (lp_1108). BIOCYC: CITLY-RXN
- 2-oxoglutarate + L-aspartate <=> oxaloacetate + L-glutamate in the CCO-CYTOSOL. L-Aspartate:2-oxoglutarate aminotransferase (EC 2.6.1.1), encoded by lp_1739. BIOCYC: RXN-13697
- a [2-aminoadipate carrier protein]-L-ornithine + 2-oxoglutarate <=> a [2-aminoadipate carrier protein]-L-glutamate 5-semialdehyde + L-glutamate in the CCO-CYTOSOL. RXN-15007 (EC 2.6.1.11), encoded by lp_0531. BIOCYC: RXN-15007
- L-cysteate + 2-oxoglutarate <=> 3-sulfopyruvate + L-glutamate in the CCO-CYTOSOL. L-Cysteate:2-oxoglutarate aminotransferase (EC 2.6.1.1), encoded by lp_1739. BIOCYC: RXN-11737
- L-phenylalanine + 2-oxoglutarate <=> keto-phenylpyruvate + L-glutamate in the CCO-CYTOSOL. L-Phenylalanine:2-oxoglutarate aminotransferase (EC 2.6.1.1), encoded by lp_1739. BIOCYC: RXN-10814
- beta-alanine + 2-oxoglutarate <=> 3-oxopropanoate + L-glutamate in the CCO-CYTOSOL. 3-Aminopropanoate:2-oxoglutarate aminotransferase (EC 2.6.1.19), encoded by lp_1721. BIOCYC: RXN-2901
- L-leucine + 2-oxoglutarate <=> 4-methyl-2-oxopentanoate + L-glutamate in the CCO-CYTOSOL. L-Leucine:2-oxoglutarate aminotransferase (EC 2.6.1.6, 2.6.1.42), encoded by lp_2390. BIOCYC: BRANCHED-CHAINAMINOTRANSFERLEU-RXN
- keto-phenylpyruvate <=> enol-phenylpyruvate in the CCO-CYTOSOL. Phenylpyruvate keto-enol-isomerase (EC 5.3.2.1), no gene assigned. BIOCYC: PHENYLPYRUVATE-TAUTOMERASE-RXN
- a [2-aminoadipate carrier protein]-L-glutamate 5-semialdehyde + phosphate + NADP+ <=> a [2-aminoadipate carrier protein]-L-glutamate 5-phosphate + NADPH + H+ in the CCO-CYTOSOL. RXN-15006 (EC 1.2.1.38), encoded by (lp_0487) or (lp_0528). BIOCYC: RXN-15006
- a [2-aminoadipate carrier protein]-L-glutamate + ATP <=> a [2-aminoadipate carrier protein]-L-glutamate 5-phosphate + ADP in the CCO-CYTOSOL. RXN-15005 (EC 2.7.2.8), encoded by lp_0530. BIOCYC: RXN-15005
- N-succinyl-L,L-2,6-diaminopimelate + H2O <=> L,L-diaminopimelate + succinate in the CCO-CYTOSOL. N-Succinyl-LL-2,6-diaminoheptanedioate amidohydrolase (EC 3.5.1.18), encoded by (lp_2855) or (lp_1923). BIOCYC: SUCCDIAMINOPIMDESUCC-RXN
- O-succinyl-L-homoserine + hydrogen sulfide <=> succinate + L-homocysteine + H+ in the CCO-CYTOSOL. O-Succinyl-L-homoserine succinate-lyase (adding cysteine) (EC 2.5.1.48), encoded by lp_2634. BIOCYC: RXN-9384
- L-cysteine + L-homocysteine => L-cystathionine + hydrogen sulfide in the CCO-CYTOSOL. RXN66-562 (EC 4.2.1.22), encoded by lp_0256. BIOCYC: RXN66-562
- S-sulfanylglutathione + glutathione <=> hydrogen sulfide + glutathione disulfide in the CCO-CYTOSOL. RXN-15348, no gene assigned. BIOCYC: RXN-15348
- a reduced electron acceptor + 2 S-sulfanylglutathione <=> bisorganyltrisulfane + an oxidized electron acceptor + hydrogen sulfide in the CCO-CYTOSOL. RXN-10851, no gene assigned. BIOCYC: RXN-10851
- an oxidized electron acceptor + (S)-2-acetolactate + H+ => diacetyl + a reduced electron acceptor + CO2 in the CCO-CYTOSOL. RXN-6081, no gene assigned. BIOCYC: RXN-6081
- an oxidized electron acceptor + (R)-lactate => a reduced electron acceptor + pyruvate in the CCO-CYTOSOL. (R)-2-hydroxy-acid:(acceptor) 2-oxidoreductase (EC 1.1.99.6), encoded by lp_2532. BIOCYC: D-2-HYDROXY-ACID-DEHYDROGENASE-RXN
- hydrogencarbonate + pyruvate + ATP => oxaloacetate + phosphate + H+ + ADP in the CCO-CYTOSOL. Pyruvate:carbon-dioxide ligase (ADP-forming) (EC 6.4.1.1), encoded by lp_2136. BIOCYC: PYRUVATE-CARBOXYLASE-RXN
- L-cystathionine + H2O => L-homocysteine + pyruvate + ammonium in the CCO-CYTOSOL. Beta-cystathionase (EC 4.4.1.13), encoded by (lp_2751) or (lp_2888) or (lp_3517) or (lp_0255). BIOCYC: CYSTATHIONINE-BETA-LYASE-RXN
- L-homocysteine + S-adenosyl-L-methionine => L-methionine + S-adenosyl-L-homocysteine + H+ in the CCO-CYTOSOL. S-Adenosyl-L-methionine:L-homocysteine S-methyltransferase (EC 2.1.1.10), encoded by (lp_1298) or (lp_1375). BIOCYC: HOMOCYSTEINE-S-METHYLTRANSFERASE-RXN
- S-methyl-L-methionine + L-homocysteine => 2 L-methionine + H+ in the CCO-CYTOSOL. Homocysteine Methyltransferase (EC 2.1.1.10), encoded by (lp_1298) or (lp_1375). BIOCYC: MMUM-RXN
- ATP + H2O => phosphate + H+ + ADP in the CCO-CYTOSOL. ATP phosphohydrolase (protein-secreting) (EC 3.6.1.3, 3.6.1.15), encoded by lp_0809. BIOCYC: ATPASE-RXN
- 7,8-dihydromonapterin => glycolaldehyde + 6-(hydroxymethyl)-7,8-dihydropterin in the CCO-CYTOSOL. RXN-10857 (EC 4.1.2.25), encoded by lp_3299. BIOCYC: RXN-10857
- 2-amino-6-[1-hydroxyethyl]-7-methyl-7,8-dihydropterin + ATP <=> [1-(2-amino-7-methyl-4-oxo-7,8-dihydro-3H-pteridin-6-yl)]ethyl diphosphate + AMP + H+ in the CCO-CYTOSOL. RXN-15733 (EC 2.7.6.3), encoded by lp_3298. BIOCYC: RXN-15733
- a uridine38-40 in tRNA <=> a pseudouridine38-40 in tRNA in the CCO-CYTOSOL. PSUI (EC 5.4.99.12), encoded by (lp_1076) or (lp_2032). BIOCYC: TRNA-PSEUDOURIDINE-SYNTHASE-I-RXN
- carbamoyl phosphate => cyanate + phosphate + H+ in the CCO-CYTOSOL. RXN-17753, no gene assigned. BIOCYC: RXN-17753
- NADH + H2O => (S)-NADHX in the CCO-CYTOSOL. RXN-12753, no gene assigned. BIOCYC: RXN-12753
- 2 hydroxyl radical + CTP => 5-hydroxy-CTP + H2O in the CCO-CYTOSOL. RXN0-7080, no gene assigned. BIOCYC: RXN0-7080
- NADPH => 1,2-dihydro-beta-NADP in the CCO-CYTOSOL. RXN-16765, no gene assigned. BIOCYC: RXN-16765
- (-)-methyl jasmonate + H2O => (-)-jasmonate + methanol + H+ in the CCO-CYTOSOL. RXN-10767 (EC 3.1.1.1), encoded by lp_0796. BIOCYC: RXN-10767
- (+)-7-epi-jasmonate <=> (-)-jasmonate in the CCO-CYTOSOL. RXN-745, no gene assigned. BIOCYC: RXN-745
- hydrogen peroxide + methanol => formaldehyde + 2 H2O in the CCO-CYTOSOL. Hydorogen-peroxide:hydrogen-peroxide oxidoreductase (EC 1.11.1.6), encoded by lp_3578. BIOCYC: RXN-14189
- formaldehyde + a tetrahydrofolate => a 5,10-methylenetetrahydrofolate + H2O in the CCO-CYTOSOL. formaldehyde thf binding, no gene assigned. BIOCYC: RXN-2881
- S-(hydroxymethyl)glutathione <=> glutathione + formaldehyde in the CCO-CYTOSOL. S-(hydroxymethyl)glutathione synthase (EC 4.4.1.22), no gene assigned. BIOCYC: RXN-2961
- an oxidized NrdH glutaredoxin-like protein + 2 glutathione => a reduced NrdH glutaredoxin-like protein + glutathione disulfide in the CCO-CYTOSOL. PRODISULFREDUCT-A-RXN-GLUTATHIONE/Oxidized-NrdH-Proteins//OXIDIZED-GLUTATHIONE/Reduced-NrdH-Proteins.79., no gene assigned. BIOCYC: PRODISULFREDUCT-A-RXN
- an oxidized NrdH glutaredoxin-like protein + dCDP + H2O <=> a reduced NrdH glutaredoxin-like protein + CDP in the CCO-CYTOSOL. RIBONUCLEOSIDE-DIP-REDUCTII-RXN (EC 1.17.4.1), encoded by (lp_0692) or (lp_0693). BIOCYC: RIBONUCLEOSIDE-DIP-REDUCTII-RXN
- a reduced NrdH glutaredoxin-like protein + UDP => an oxidized NrdH glutaredoxin-like protein + dUDP + H2O in the CCO-CYTOSOL. RXN0-722 (EC 1.17.4.1), encoded by (lp_0692) or (lp_0693). BIOCYC: RXN0-722
- an oxidized glutaredoxin + 2 glutathione => a reduced glutaredoxin + glutathione disulfide in the CCO-CYTOSOL. glutaredoxin reductase (glutathione), no gene assigned. BIOCYC: PRODISULFREDUCT-A-RXN
- gamma-L-glutamyl 5-phosphate => 5-oxo-L-proline + phosphate + H+ in the CCO-CYTOSOL. RXN-19022, no gene assigned. BIOCYC: RXN-19022
- aldehydo-D-galactose <=> alpha-D-galactose in the CCO-CYTOSOL. RXN-14409-CPD-15590//ALPHA-D-GALACTOSE.29., no gene assigned. BIOCYC: RXN-14409
- aldehydo-D-galactose <=> beta-D-galactose in the CCO-CYTOSOL. RXN-14409-CPD-15590//GALACTOSE.21., no gene assigned. BIOCYC: RXN-14409
- aldehydo-D-galactose <=> D-galactopyranose in the CCO-CYTOSOL. RXN-14409, no gene assigned. BIOCYC: RXN-14409
- NADH + H2O => (R)-NADHX in the CCO-CYTOSOL. RXN-12754, no gene assigned. BIOCYC: RXN-12754
- 2 hydroxyl radical + GTP => 8-oxo-GTP + H2O in the CCO-CYTOSOL. RXN-11409, no gene assigned. BIOCYC: RXN-11409
- 2 a peptidoglycan dimer (meso-diaminopimelate containing) => a peptidoglycan with D,D cross-links (meso-diaminopimelate containing) + D-alanine in the CCO-CYTOSOL. peptidoglycan transpeptidase (Gtam-negative bacteria) (EC 3.4.16.4), encoded by (lp_3189) or (lp_1010) or (lp_1171) or (lp_1278) or (lp_2021). BIOCYC: RXN-11302
- N-acetyl-muramoyl-(L-alanyl-gamma-D-glutamyl-L-lysyl-D-alanyl-D-alanine) + H2O <=> N-acetyl-muramoyl-(L-alanyl-gamma-D-glutamyl-L-lysyl-D-alanine) + D-alanine in the CCO-CYTOSOL. RXN-19256 (EC 3.4.16.4), encoded by (lp_3189) or (lp_1010) or (lp_1171) or (lp_1278) or (lp_2021). BIOCYC: RXN-19256
- L-alanyl-gamma-D-glutamyl-L-lysyl-D-alanyl-D-alanine + H2O <=> L-alanyl-gamma-D-glutamyl-L-lysyl-D-alanine + D-alanine in the CCO-CYTOSOL. RXN-19253 (EC 3.4.16.4), encoded by (lp_3189) or (lp_1010) or (lp_1171) or (lp_1278) or (lp_2021). BIOCYC: RXN-19253
- Nalpha,Nepsilon-diacetyl-lysyl-D-alanyl-D-alanine + H2O <=> Nalpha,Nepsilon-diacetyl-lysyl-D-alanine + D-alanine + H+ in the CCO-CYTOSOL. RXN-19249 (EC 3.4.16.4), encoded by (lp_3189) or (lp_1010) or (lp_1171) or (lp_1278) or (lp_2021). BIOCYC: RXN-19249
- autoinducer 2 => (2S,4S)-2-methyl-2,4-dihydroxydihydrofuran-3-one in the CCO-CYTOSOL. RXN-10016, no gene assigned. BIOCYC: RXN-10016
- (2S,4S)-2-methyl-2,4-dihydroxydihydrofuran-3-one + H2O => (2S,4S)-2-methyl-2,3,3,4-tetrahydroxytetrahydrofuran in the CCO-CYTOSOL. RXN-10018, no gene assigned. BIOCYC: RXN-10018
- salicyl-6-hydroxy-2-cyclohexene-on-oyl + H2O => 6-hydroxy-2-cyclohexen-one-carboxylate + salicyl alcohol + H+ in the CCO-CYTOSOL. RXN-12252 (EC 3.1.1.1), encoded by lp_0796. BIOCYC: RXN-12252
- (S)-2,3,4,5-tetrahydrodipicolinate + H+ + H2O <=> L-alpha-amino-epsilon-keto-pimelate in the CCO-CYTOSOL. rxn03012 (EC 3.5.99.-), no gene assigned. BIOCYC: RXN-4821
- UDP-N-acetyl-alpha-D-muramoyl-L-alanyl-gamma-D-glutamyl-meso-2,6-diaminopimeloyl-D-alanyl-D-alanine + H2O => UDP-N-acetylmuramoyl-L-alanyl-gamma-D-glutamyl-meso-2,6-diaminopimeloyl-D-alanine + D-alanine in the CCO-CYTOSOL. 3.4.17.8-RXN (EC 3.4.16.4), encoded by (lp_3189) or (lp_1010) or (lp_1171) or (lp_1278) or (lp_2021). BIOCYC: 3.4.17.8-RXN
- a peptidoglycan with (L-alanyl-gamma-D-glutamyl-meso-2,6-diaminopimeloyl-D-alanine) tetrapeptide + a nascent peptidoglycan with (L-alanyl-gamma-D-glutamyl-meso-2,6-diaminopimeloyl-D-alanyl-D-alanine) pentapeptide => a nascent peptidoglycan with D,D cross-links (meso-diaminopimelate containing) + D-alanine in the CCO-CYTOSOL. peptidoglycan transpeptidase (Gram-negative bacteria) (EC 3.4.16.4), encoded by (lp_3189) or (lp_1010) or (lp_1171) or (lp_1278) or (lp_2021). BIOCYC: RXN-16659
- methyl (indol-3-yl)acetate + H2O => (indol-3-yl)acetate + methanol + H+ in the CCO-CYTOSOL. RXN-10711 (EC 3.1.1.1), encoded by lp_0796. BIOCYC: RXN-10711
- 2 a peptidoglycan dimer (E. faeciums) + H+ => a peptidoglycan tetramer with a D,D cross-link (Enterococcus faecium) + D-alanine in the CCO-CYTOSOL. RXN-11351 (EC 3.4.16.4), encoded by (lp_3189) or (lp_1010) or (lp_1171) or (lp_1278) or (lp_2021). BIOCYC: RXN-11351
- carbonic acid <=> hydrogencarbonate + H+ in the CCO-CYTOSOL. RXN-18031, no gene assigned. BIOCYC: RXN-18031
- hydrogencarbonate <=> carbonate + H+ in the CCO-CYTOSOL. RXN-18032, no gene assigned. BIOCYC: RXN-18032
- hydrogencarbonate + H+ <=> CO2 + H2O in the CCO-CYTOSOL. Carbonic acid hydro-lyase (EC 4.2.1.1), encoded by lp_2736. BIOCYC: RXN0-5224
- hydrogencarbonate + acetyl-CoA + ATP => malonyl-CoA + phosphate + H+ + ADP in the CCO-CYTOSOL. Acetyl-CoA:carbon-dioxide ligase (ADP-forming) (EC 6.4.1.2), encoded by (lp_0362) or (lp_0589) or (lp_0590) or (lp_0591) or (lp_0592) or (lp_1676) or (lp_1678) or (lp_1679) or (lp_1680). BIOCYC: ACETYL-COA-CARBOXYLTRANSFER-RXN
- 2-aminoprop-2-enoate + H2O => pyruvate + ammonium in the CCO-CYTOSOL. 2-Aminoacrylate aminohydrolase, no gene assigned. BIOCYC: RXN-8899
- methylsalicylate + H2O => salicylate + methanol + H+ in the CCO-CYTOSOL. RXNQT-4366 (EC 3.1.1.1), encoded by lp_0796. BIOCYC: RXNQT-4366
- carbamate + 2 H+ => ammonium + CO2 in the CCO-CYTOSOL. carbamate hydro-lyase, no gene assigned. BIOCYC: RXN0-5222
- all-trans-retinyl palmitate + H2O => all-trans-retinol + palmitate + H+ in the CCO-CYTOSOL. 3.1.1.64-RXN (EC 3.1.1.1), encoded by lp_0796. BIOCYC: 3.1.1.64-RXN
- keto-D-fructose 6-phosphate <=> beta-D-fructofuranose 6-phosphate in the CCO-CYTOSOL. RXN-14812, no gene assigned. BIOCYC: RXN-14812
- D-sedoheptulose 7-phosphate + D-glyceraldehyde 3-phosphate <=> D-erythrose 4-phosphate + beta-D-fructofuranose 6-phosphate in the CCO-CYTOSOL. Sedoheptulose-7-phosphate:D-glyceraldehyde-3-phosphate (EC 2.2.1.2), encoded by (lp_2600) or (lp_3539) or (lp_3617). BIOCYC: TRANSALDOL-RXN
- D-erythrose 4-phosphate + D-xylulose 5-phosphate <=> D-glyceraldehyde 3-phosphate + beta-D-fructofuranose 6-phosphate in the CCO-CYTOSOL. 2TRANSKETO-RXN (EC 2.2.1.1), encoded by (lp_3135) or (lp_3538) or (lp_0489) or (lp_1083). BIOCYC: 2TRANSKETO-RXN
- (1S,2R)-1-C-(indol-3-yl)glycerol 3-phosphate + L-serine <=> L-tryptophan + D-glyceraldehyde 3-phosphate + H2O in the CCO-CYTOSOL. L-Serine hydro-lyase (adding indoleglycerol-phosphate) (EC 4.2.1.20), encoded by lp_1657. BIOCYC: TRYPSYN-RXN
- D-sedoheptulose 7-phosphate + D-glyceraldehyde 3-phosphate <=> D-xylulose 5-phosphate + beta-D-ribose 5-phosphate in the CCO-CYTOSOL. 1TRANSKETO-RXN-D-SEDOHEPTULOSE-7-P/GAP//CPD-16551/XYLULOSE-5-PHOSPHATE.56. (EC 2.2.1.1), encoded by (lp_3135) or (lp_3538) or (lp_0489) or (lp_1083). BIOCYC: 1TRANSKETO-RXN
- beta-D-ribose 5-phosphate => aldehydo-D-ribose 5-phosphate in the CCO-CYTOSOL. RXN-15346, no gene assigned. BIOCYC: RXN-15346
- D-sedoheptulose 7-phosphate + D-glyceraldehyde 3-phosphate <=> D-xylulose 5-phosphate + aldehydo-D-ribose 5-phosphate in the CCO-CYTOSOL. 1TRANSKETO-RXN-D-SEDOHEPTULOSE-7-P/GAP//CPD-15895/XYLULOSE-5-PHOSPHATE.56. (EC 2.2.1.1), encoded by (lp_3135) or (lp_3538) or (lp_0489) or (lp_1083). BIOCYC: 1TRANSKETO-RXN
- D-arabitol 1-phosphate + NAD+ <=> D-xylulose 5-phosphate + NADH + H+ in the CCO-CYTOSOL. APDH (EC 1.1.1.301), encoded by lp_3545. BIOCYC: RXN-11106
- D-sedoheptulose 7-phosphate + D-glyceraldehyde 3-phosphate <=> D-xylulose 5-phosphate + alpha-D-ribose 5-phosphate in the CCO-CYTOSOL. 1TRANSKETO-RXN-D-SEDOHEPTULOSE-7-P/GAP//CPD-15318/XYLULOSE-5-PHOSPHATE.56. (EC 2.2.1.1), encoded by (lp_3135) or (lp_3538) or (lp_0489) or (lp_1083). BIOCYC: 1TRANSKETO-RXN
- alpha-D-ribose 5-phosphate => beta-D-ribose 5-phosphate in the CCO-CYTOSOL. RXN-15345, no gene assigned. BIOCYC: RXN-15345
- alpha-D-ribose 5-phosphate => aldehydo-D-ribose 5-phosphate in the CCO-CYTOSOL. RXN-14997, no gene assigned. BIOCYC: RXN-14997
- D-sedoheptulose 7-phosphate + D-glyceraldehyde 3-phosphate <=> D-xylulose 5-phosphate + D-ribose 5-phosphate in the CCO-CYTOSOL. 1TRANSKETO-RXN (EC 2.2.1.1), encoded by (lp_3135) or (lp_3538) or (lp_0489) or (lp_1083). BIOCYC: 1TRANSKETO-RXN
- ammonia + H+ <=> ammonium in the CCO-CYTOSOL. RXN-11811, no gene assigned. BIOCYC: RXN-11811
- a nascent peptidoglycan with (L-alanyl-gamma-D-glutamyl-meso-2,6-diaminopimeloyl-D-alanyl-D-alanine) pentapeptide + H2O => a nascent peptidoglycan with (L-alanyl-gamma-D-glutamyl-meso-2,6-diaminopimeloyl-D-alanine) tetrapeptide + D-alanine in the CCO-CYTOSOL. RXN-16649 (EC 3.4.16.4), encoded by (lp_3189) or (lp_1010) or (lp_1171) or (lp_1278) or (lp_2021). BIOCYC: RXN-16649
- 2 a peptidoglycan dimer (S. aureus) => a peptidoglycan with D,D cross-link (S. aureus) + D-alanine in the CCO-CYTOSOL. RXN-11065 (EC 3.4.16.4), encoded by (lp_3189) or (lp_1010) or (lp_1171) or (lp_1278) or (lp_2021). BIOCYC: RXN-11065
- 2 (2E,6E)-farnesyl diphosphate => presqualene diphosphate + diphosphate in the CCO-CYTOSOL. Farnesyl-diphosphate:farnesyl-diphosphate farnesyltransferase (EC 2.5.1.103), encoded by lp_3263. BIOCYC: RXN-12263
- presqualene diphosphate => 15-cis-4,4'-diapophytoene + diphosphate in the CCO-CYTOSOL. 4,4'-diapophytoene synthase, encoded by lp_3263. BIOCYC: RXN-9301
- 2 (2E,6E)-farnesyl diphosphate <=> 15-cis-4,4'-diapophytoene + 2 diphosphate in the CCO-CYTOSOL. rxn11684 (EC 2.5.1.96), encoded by lp_3263. BIOCYC: RXN-12321
- FAD + 15-cis-4,4'-diapophytoene + H+ <=> all-trans-4,4'-diapophytofluene + FADH2 in the CCO-CYTOSOL. 15-cis-4,4'-diapophytoene:FAD oxidoreductase, encoded by lp_3262. BIOCYC: RXN-9303
- alpha-D-ribofuranose <=> beta-D-ribofuranose in the CCO-CYTOSOL. RXN-14904, no gene assigned. BIOCYC: RXN-14904
- beta-D-ribofuranose <=> aldehydo-D-ribose in the CCO-CYTOSOL. ribose pyranase, no gene assigned. BIOCYC: RXN0-5305
- aldehydo-D-ribose <=> D-ribofuranose in the CCO-CYTOSOL. RXN-14882, no gene assigned. BIOCYC: RXN-14882
- aldehydo-D-ribose <=> D-ribopyranose in the CCO-CYTOSOL. RXN-14883, no gene assigned. BIOCYC: RXN-14883
- a lipid II + H2O => a N-acetylglucosamine--N-acetylmuramyl-(tetrapeptide) pyrophosphoryl-undecaprenol + D-alanine in the CCO-CYTOSOL. 3.4.16.4-RXN, encoded by (lp_3189) or (lp_1010) or (lp_1171) or (lp_1278) or (lp_2021). BIOCYC: 3.4.16.4-RXN
- a nucleoside cyclic 3',5'-monophosphate + H2O => a nucleoside 5'-monophosphate + H+ in the CCO-CYTOSOL. 3.1.4.17-RXN, encoded by lp_3251. BIOCYC: 3.1.4.17-RXN
- a uracil54 in tRNA + S-adenosyl-L-methionine => a 5-methyluracil54 in tRNA + S-adenosyl-L-homocysteine + H+ in the CCO-CYTOSOL. 5-methyluridine54 tRNA methyltransferase (EC 2.1.1.35), encoded by lp_3226. BIOCYC: TRNA-URACIL-5--METHYLTRANSFERASE-RXN
- a D-aminoacyl-[tRNA] + H2O => a D-amino acid + an uncharged tRNA + H+ in the CCO-CYTOSOL. RXN-15041 (EC 3.1.1.96), encoded by lp_1986. BIOCYC: RXN-15041
- D-alanyl-D-alanine + H2O => 2 D-alanine in the CCO-CYTOSOL. 3.4.13.22-RXN, encoded by lp_0769. BIOCYC: 3.4.13.22-RXN
- L-phosphinothricin + acetyl-CoA => N-acetylphosphinothricin + CoA + H+ in the CCO-CYTOSOL. acetyl-CoA:phosphinothricin N-acetyltransferase (EC 2.3.1.183), encoded by lp_3187. BIOCYC: RXN-9382
- a beta-D-galactoside + acetyl-CoA <=> a 6-acetyl-beta-D-galactoside + CoA in the CCO-CYTOSOL. acetyl-CoA:beta-D-galactoside 6-acetyltransferase (EC 2.3.1.18), encoded by (lp_2861) or (lp_0393) or (lp_1933). BIOCYC: GALACTOACETYLTRAN-RXN
- an electron-transfer quinone [CCO-CYTOSOL] + NAD(P)H [CCO-IN] + H+ [CCO-IN] => an electron-transfer quinol [CCO-CYTOSOL] + NAD(P)+ [CCO-IN]. NADH dehydrogenase (Menaquinone 7 & cpd00418 proton) (EC 1.6.5.2), encoded by lp_1918. BIOCYC: NQOR-RXN
- phosphoenolpyruvate + dGDP + H+ => dGTP + pyruvate in the CCO-CYTOSOL. RXN-14207 (EC 2.7.1.40), encoded by lp_1897. BIOCYC: RXN-14207
- dGTP + 2 hydroxyl radical => 8-oxo-dGTP + H2O in the CCO-CYTOSOL. RXN-11410, no gene assigned. BIOCYC: RXN-11410
- phosphoenolpyruvate + GDP + H+ => pyruvate + GTP in the CCO-CYTOSOL. RXN-14117 (EC 2.7.1.40), encoded by lp_1897. BIOCYC: RXN-14117
- 3-(hydroxymethyl)-5-methylphenol + NAD+ <=> 3-hydroxy-5-methylbenzaldehyde + NADH + H+ in the CCO-CYTOSOL. RXN-16954 (EC 1.1.1.90), encoded by lp_3054. BIOCYC: RXN-16954
- phosphoenolpyruvate + dADP + H+ => pyruvate + dATP in the CCO-CYTOSOL. RXN-14192 (EC 2.7.1.40), encoded by lp_1897. BIOCYC: RXN-14192
- 2 hydroxyl radical + dATP => 2-hydroxy-dATP + H2O in the CCO-CYTOSOL. RXN-14290, no gene assigned. BIOCYC: RXN-14290
- dATP + H2O <=> dAMP + diphosphate + H+ in the CCO-CYTOSOL. Nucleoside triphosphate pyrophosphorylase (datp) (EC 3.6.1.9), encoded by (lp_1987) or (lp_0119) or (lp_2114). BIOCYC: RXN0-384
- 5-(hydroxymethyl)-2-methylphenol + NAD+ <=> 3-hydroxy-4-methylbenzaldehyde + NADH + H+ in the CCO-CYTOSOL. RXN-16953 (EC 1.1.1.90), encoded by lp_3054. BIOCYC: RXN-16953
- 3-hydroxybenzyl alcohol + NAD+ <=> 3-hydroxybenzaldehyde + NADH + H+ in the CCO-CYTOSOL. 3-hydroxybenzyl-alcohol dehydrogenase (NAD+) (EC 1.1.1.90), encoded by lp_3054. BIOCYC: BENZYL-ALCOHOL-DEHYDROGENASE-RXN
- 3-chlorobenzyl alcohol + NAD+ <=> 3-chlorobenzaldehyde + NADH + H+ in the CCO-CYTOSOL. 3-chlorobenzyl alcohol dehydrogenase (EC 1.1.1.90), encoded by lp_3054. BIOCYC: RXN-9909
- an aromatic primary alcohol + NAD+ => an aromatic aldehyde + NADH + H+ in the CCO-CYTOSOL. ARYL-ALCOHOL-DEHYDROGENASE-RXN (EC 1.1.1.90), encoded by lp_3054. BIOCYC: ARYL-ALCOHOL-DEHYDROGENASE-RXN
- 4-methylbenzyl alcohol + NAD+ <=> 4-methylbenzaldehyde + NADH + H+ in the CCO-CYTOSOL. 4-Methylbenzyl alcohol:NAD+ oxidoreductase (EC 1.1.1.90), encoded by lp_3054. BIOCYC: RXN-8581
- 3-methylbenzyl alcohol + NAD+ <=> 3-methylbenzaldehyde + NADH + H+ in the CCO-CYTOSOL. Benzyl alcohol dehydrogenase (EC 1.1.1.90), encoded by lp_3054. BIOCYC: RXN-8580
- a reduced thioredoxin + IDP => an oxidized thioredoxin + dIDP + H2O in the CCO-CYTOSOL. RIBONUCLEOSIDE-DIP-REDUCTI-RXN-CPD0-2231/Ox-Thioredoxin/WATER//IDP/Red-Thioredoxin.52. (EC 1.17.4.1), encoded by (lp_0692) or (lp_0693). BIOCYC: RIBONUCLEOSIDE-DIP-REDUCTI-RXN
- dIDP + ATP <=> dITP + ADP in the CCO-CYTOSOL. ATP:nucleoside-diphosphate phosphatransferase (EC 2.7.4.6), encoded by lp_0242. BIOCYC: RXN-14228
- a 7,8-dihydrofolate + NADP+ => a folate + NADPH + H+ in the CCO-CYTOSOL. RXN-18357 (EC 1.5.1.3), encoded by lp_1869. BIOCYC: RXN-18357
- digallate + H2O => 2 gallate + H+ in the CCO-CYTOSOL. Tannin acylhydrolase (EC 3.1.1.20), encoded by lp_2956. BIOCYC: TANNASE-RXN
- 7,8-dihydrofolate monoglutamate + NADPH + H+ => tetrahydropteroyl mono-L-glutamate + NADP+ in the CCO-CYTOSOL. 5,6,7,8-Tetrahydrofolate:NADP+ oxidoreductase (EC 1.5.1.3), encoded by lp_1869. BIOCYC: RXN-19329
- N-formyl-L-methionine + H2O => formate + L-methionine in the CCO-CYTOSOL. N-Formyl-L-methionine amidohydrolase (EC 3.5.1.31), encoded by (lp_2155) or (lp_2935). BIOCYC: FORMYLMETHIONINE-DEFORMYLASE-RXN
- formate + CTP + H+ => dCTP + CO2 + H2O in the CCO-CYTOSOL. RXN0-723 (EC 1.1.98.6), encoded by lp_2932. BIOCYC: RXN0-723
- formate + UTP + H+ => dUTP + CO2 + H2O in the CCO-CYTOSOL. RXN0-724 (EC 1.1.98.6), encoded by lp_2932. BIOCYC: RXN0-724
- formate + ITP + H+ => dITP + CO2 + H2O in the CCO-CYTOSOL. RIBONUCLEOSIDE-TRIP-REDUCT-RXN-FORMATE/ITP/PROTON//DITP/CARBON-DIOXIDE/WATER.46. (EC 1.1.98.6), encoded by lp_2932. BIOCYC: RIBONUCLEOSIDE-TRIP-REDUCT-RXN
- D-ribulose 5-phosphate <=> 1-deoxy-L-glycero-tetrulose 4-phosphate + formate + H+ in the CCO-CYTOSOL. 3,4-Dihydroxy-2-butanone 4-phosphate synthase (EC 4.1.99.12), encoded by lp_1437. BIOCYC: DIOHBUTANONEPSYN-RXN
- chloramphenicol + acetyl-CoA <=> chloramphenicol 3-acetate + CoA in the CCO-CYTOSOL. Acetyl-CoA:chloramphenicol O3-acetyltransferase (EC 2.3.1.28), encoded by lp_1787. BIOCYC: CHLORAMPHENICOL-O-ACETYLTRANSFERASE-RXN
- UDP-N-acetyl-alpha-D-mannosamine + N-acetyl-alpha-D-glucosaminyldiphospho-ditrans,octacis-undecaprenol => ManNAc-GlcNAc-PP-undecaprenol + UDP + H+ in the CCO-CYTOSOL. UDP-N-acetyl-D-mannosamine:N-acetyl-beta-D- (EC 2.4.1.187), encoded by lp_0564. BIOCYC: TEICHOICSYN2-RXN
- an O4-methylthymine in DNA + a [protein]-L-cysteine <=> a thymine in DNA + a [protein]-S-methyl-L-cysteine in the CCO-CYTOSOL. RXN-17824 (EC 2.1.1.63), encoded by lp_2848. BIOCYC: RXN-17824
- an O6-methylguanine in DNA + a [protein]-L-cysteine => a guanine in DNA + a [protein]-S-methyl-L-cysteine in the CCO-CYTOSOL. 2.1.1.63-RXN, encoded by lp_2848. BIOCYC: 2.1.1.63-RXN
- (3R,5S)-3-hydroxy-1-pyrroline-5-carboxylate + NADH + 2 H+ => trans-4-hydroxy-L-proline + NAD+ in the CCO-CYTOSOL. RXN66-546-4-HYDROXY-L-PROLINE/NAD//PYRROLINE-HYDROXY-CARBOXYLATE/NADH/PROTON.67. (EC 1.5.1.2), encoded by lp_0561. BIOCYC: RXN66-546
- (3R,5S)-3-hydroxy-1-pyrroline-5-carboxylate + NADPH + 2 H+ => trans-4-hydroxy-L-proline + NADP+ in the CCO-CYTOSOL. RXN66-546-4-HYDROXY-L-PROLINE/NADP//PYRROLINE-HYDROXY-CARBOXYLATE/NADPH/PROTON.69. (EC 1.5.1.2), encoded by lp_0561. BIOCYC: RXN66-546
- a uridine in tRNA + NADPH + H+ => a 5,6-dihydrouridine in tRNA + NADP+ in the CCO-CYTOSOL. RXN0-1281 (EC 1.1.1.-), encoded by (lp_2937) or (lp_0443) or (lp_0549). BIOCYC: RXN0-1281
- a cytidine34 in tRNAIle2 + L-lysine + ATP => a lysidine34 in tRNAIle2 + AMP + diphosphate + 2 H+ in the CCO-CYTOSOL. L-lysine:[tRNAIle2]-cytidine34 ligase (AMP-forming) (EC 6.3.4.19), encoded by lp_0545. BIOCYC: RXN-1961
- an L-cysteinyl-[tRNACys] + H2O <=> a tRNACys + L-cysteine + H+ in the CCO-CYTOSOL. RXN-16637 (EC 3.1.1.29), encoded by lp_0538. BIOCYC: RXN-16637
- 2 L-cysteine => lanthionine + hydrogen sulfide in the CCO-CYTOSOL. RXN66-534 (EC 4.2.1.22), encoded by lp_0256. BIOCYC: RXN66-534
- L-cysteine + H2O => hydrogen sulfide + L-serine in the CCO-CYTOSOL. L-Serine hydro-lyase (adding homocysteine) (EC 4.2.1.22), encoded by lp_0256. BIOCYC: RXN-19038
- L-serine => pyruvate + ammonium in the CCO-CYTOSOL. 4.3.1.17-RXN, encoded by (lp_0505) or (lp_0506). BIOCYC: 4.3.1.17-RXN
- L-serine + acetyl-CoA => O-acetyl-L-serine + CoA in the CCO-CYTOSOL. serine O-acetyltransferase (EC 2.3.1.30), encoded by lp_0254. BIOCYC: SERINE-O-ACETTRAN-RXN
- a [ThiI sulfur-carrier protein]-L-cysteine + L-cysteine => a [ThiI sulfur-carrier protein]-S-sulfanyl-L-cysteine + L-alanine in the CCO-CYTOSOL. RXN-9787 (EC 2.8.1.7), encoded by (lp_1470) or (lp_2326) or (lp_2180). BIOCYC: RXN-9787
- an unsulfurated + L-cysteine => a sulfurated + L-alanine in the CCO-CYTOSOL. IscS (EC 2.8.1.7), encoded by (lp_1470) or (lp_2326) or (lp_2180). BIOCYC: RXN-12588
- an unsulfurated + an [L-cysteine desulfurase]-S-sulfanyl-L-cysteine <=> a sulfurated + an [L-cysteine desulfurase]-L-cysteine in the CCO-CYTOSOL. RXN-12587, encoded by (lp_2180) or (lp_2326) or (lp_1470). BIOCYC: RXN-12587
- an N-modified aminoacyl-[tRNA] + H2O => an N-modified amino acid + an uncharged tRNA + H+ in the CCO-CYTOSOL. N-substituted aminoacyl transfer RNA hydrolase (EC 3.1.1.29), encoded by lp_0538. BIOCYC: AMINOCYL-TRNA-HYDROLASE-RXN
- D-serine => pyruvate + ammonium in the CCO-CYTOSOL. D-serine ammonia-lyase (EC 4.3.1.18), encoded by lp_2776. BIOCYC: DSERDEAM-RXN
- carbonic acid <=> CO2 + H2O in the CCO-CYTOSOL. Carbonic acid hydro-lyase (EC 4.2.1.1), encoded by lp_2736. BIOCYC: CARBODEHYDRAT-RXN